One subsystem of AGORA2 Escherichia coli O104 H4 str 11 4632 C2, a genome-scale metabolic model of Escherichia coli O104 H4 str 11 4632 C2, version 2.01: 3 reactions and 2 genes.

reaction | equation | compartment | EC | gene rule | PMID
3-oxoadipyl-CoA thiolase | CoA + 3-Oxoadipyl-CoA → Acetyl-CoA + Succinyl-CoA | cytosol | 2.3.1.174 | - | -
1,2-dihydrodihydroxybenzoate dehydrogenase | cis-1,2-dihydroxycyclohexa-3,5-diene-1-carboxylate + NAD+ → Catechol + CO2 + H+ + NADH | cytosol | 1.3.1.25 | WP_000347664.1 | -
benzoylformate carboxy-lyase | Benzoylformate + H+ ⇌ Benzaldehyde + CO2 | cytosol | - | EULG_RS06990 | -

Genes: WP_000347664.1, EULG_RS06990

Subsystem: Benzoate degradation